AGORA2 Enterococcus faecalis B1618: Transport, extracellular (part 1 of 2)
Organism: Enterococcus faecalis B1618
174 reactions and 180 genes.

- 1,5-Diaminopentane [cytosol] → 1,5-Diaminopentane [extracellular space]. 1,5-Diaminopentane (cadaverine) export, no gene assigned.
- 2-Oxobutanoate [extracellular space] + H+ [extracellular space] ⇌ 2-Oxobutanoate [cytosol] + H+ [cytosol]. 2-Oxobutanoate transport via proton symport, reversible, no gene assigned.
- 4-Aminobenzoate [extracellular space] + H+ [extracellular space] → 4-Aminobenzoate [cytosol] + H+ [cytosol]. 4-aminobenzoic acid transport via proton symport, no gene assigned.
- 5-Fluorouracil [extracellular space] ⇌ 5-Fluorouracil [cytosol]. 5-Fluorouracil transport via Faciliated Diffusion, no gene assigned.
- Acetaldehyde [extracellular space] ⇌ Acetaldehyde [cytosol]. Acetaldehyde Reversible Transport, no gene assigned. MetaNetX MNXR95212.
- N-acetyl-D-glucosamine [extracellular space] + H+ [extracellular space] → N-acetyl-D-glucosamine [cytosol] + H+ [cytosol]. N-acetylglucosamine transport via proton symport irreversible, no gene assigned.
- N-acetyl-D-glucosamine [extracellular space] + Phosphoenolpyruvate [cytosol] → N-acetyl-D-glucosamine 6-phosphate(2-) [cytosol] + Pyruvate [cytosol]. N-Acetyl-D-glucosamine transport via PEP:Pyr PTS (EC 2.7.1.69), encoded by (S9A_RS11510 or S9A_RS06715 or S9A_RS06710) and (S9A_RS06715 or S9A_RS11510 or S9A_RS06710) and unknown gene and S9A_RS07555. MetaNetX MNXR81468.
- H+ [extracellular space] + Pyruvate [extracellular space] ⇌ H+ [cytosol] + Pyruvate [cytosol]. Transport of Pyruvate Reversible via Proton Symport, no gene assigned.
- (R)-Acetoin [extracellular space] ⇌ (R)-Acetoin [cytosol]. R acetoin diffusion, no gene assigned.
- Acetate [extracellular space] ⇌ Acetate [cytosol]. acetate transporter, no gene assigned.
- Adenine [extracellular space] + H+ [extracellular space] → Adenine [cytosol] + H+ [cytosol]. adenine transport in via proton symport, no gene assigned.
- Adenosine [extracellular space] + H+ [extracellular space] ⇌ Adenosine [cytosol] + H+ [cytosol]. Adenosine Transport Cnt3, no gene assigned. MetaNetX MNXR491.
- Adenosylcobalamin [extracellular space] + ATP [cytosol] + H2O [cytosol] → Adenosylcobalamin [cytosol] + ADP [cytosol] + H+ [cytosol] + phosphate [cytosol]. Adenosylcobalamin transport via ABC system, encoded by 1157346.3.1582_56.peg. MetaNetX MNXR79875.
- L-alanyl-L-aspartate [extracellular space] + ATP [cytosol] + H2O [cytosol] → ADP [cytosol] + L-alanyl-L-aspartate [cytosol] + H+ [cytosol] + phosphate [cytosol]. L-alanyl-L-aspartate transport via ABC system, encoded by (S9A_RS18975 or S9A_RS08480) or (S9A_RS18965 or S9A_RS08470) or (S9A_RS08475 or S9A_RS18980) or (S9A_RS11500 or S9A_RS18655 or S9A_RS18960 or S9A_RS09295 or S9A_RS04465 or S9A_RS16810 or S9A_RS12810 or S9A_RS20100 or S9A_RS08005 or S9A_RS08455 or S9A_RS18845). MetaNetX MNXR66728.
- L-alanyl-L-glutamine [extracellular space] + ATP [cytosol] + H2O [cytosol] → ADP [cytosol] + L-alanyl-L-glutamine [cytosol] + H+ [cytosol] + phosphate [cytosol]. L-alanyl-L-glutamine transport via ABC system, encoded by (S9A_RS08480 or S9A_RS18975) or (S9A_RS08470 or S9A_RS18965) or (S9A_RS08475 or S9A_RS18980) or (S9A_RS18960 or S9A_RS11500 or S9A_RS18655 or S9A_RS16810 or S9A_RS12810 or S9A_RS09295 or S9A_RS04465 or S9A_RS20100 or S9A_RS08005 or S9A_RS18845 or S9A_RS08455). MetaNetX MNXR66733.
- L-alanyl-L-glutamate [extracellular space] + ATP [cytosol] + H2O [cytosol] → ADP [cytosol] + L-alanyl-L-glutamate [cytosol] + H+ [cytosol] + phosphate [cytosol]. L-alanyl-L-glutamate transport via ABC system, encoded by (S9A_RS18975 or S9A_RS08480) or (S9A_RS08470 or S9A_RS18965) or (S9A_RS08475 or S9A_RS18980) or (S9A_RS16810 or S9A_RS12810 or S9A_RS09295 or S9A_RS04465 or S9A_RS18960 or S9A_RS11500 or S9A_RS18655 or S9A_RS18845 or S9A_RS08455 or S9A_RS20100 or S9A_RS08005). MetaNetX MNXR27782.
- L-alanylglycine [extracellular space] + ATP [cytosol] + H2O [cytosol] → ADP [cytosol] + L-alanylglycine [cytosol] + H+ [cytosol] + phosphate [cytosol]. L-alanylglycine transport via ABC system, encoded by (S9A_RS08480 or S9A_RS18975) or (S9A_RS08470 or S9A_RS18965) or (S9A_RS18980 or S9A_RS08475) or (S9A_RS12810 or S9A_RS16810 or S9A_RS04465 or S9A_RS09295 or S9A_RS18960 or S9A_RS18655 or S9A_RS11500 or S9A_RS18845 or S9A_RS08455 or S9A_RS08005 or S9A_RS20100). MetaNetX MNXR66734.
- L-alanyl-L-histidine [extracellular space] + ATP [cytosol] + H2O [cytosol] → ADP [cytosol] + L-alanyl-L-histidine [cytosol] + H+ [cytosol] + phosphate [cytosol]. L-alanyl-L-histidine transport via ABC system, encoded by (S9A_RS08480 or S9A_RS18975) or (S9A_RS08470 or S9A_RS18965) or (S9A_RS18980 or S9A_RS08475) or (S9A_RS18655 or S9A_RS11500 or S9A_RS18960 or S9A_RS04465 or S9A_RS09295 or S9A_RS16810 or S9A_RS12810 or S9A_RS08005 or S9A_RS20100 or S9A_RS08455 or S9A_RS18845). MetaNetX MNXR66735.
- L-alanyl-L-leucine [extracellular space] + ATP [cytosol] + H2O [cytosol] → ADP [cytosol] + L-alanyl-L-leucine [cytosol] + H+ [cytosol] + phosphate [cytosol]. L-alanyl-L-leucine transport via ABC system, encoded by (S9A_RS18975 or S9A_RS08480) or (S9A_RS08470 or S9A_RS18965) or (S9A_RS18980 or S9A_RS08475) or (S9A_RS08005 or S9A_RS20100 or S9A_RS18845 or S9A_RS08455 or S9A_RS18960 or S9A_RS18655 or S9A_RS11500 or S9A_RS16810 or S9A_RS12810 or S9A_RS04465 or S9A_RS09295). MetaNetX MNXR66736.
- L-alanine [extracellular space] ⇌ L-alanine [cytosol]. Transport of Alanine via Pat4, encoded by 1157346.3.1069.peg.
- L-alanyl-L-threonine [extracellular space] + ATP [cytosol] + H2O [cytosol] → ADP [cytosol] + L-alanyl-L-threonine [cytosol] + H+ [cytosol] + phosphate [cytosol]. L-alanyl-L-threonine transport via ABC system, encoded by (S9A_RS18975 or S9A_RS08480) or (S9A_RS18965 or S9A_RS08470) or (S9A_RS18980 or S9A_RS08475) or (S9A_RS18845 or S9A_RS08455 or S9A_RS08005 or S9A_RS20100 or S9A_RS16810 or S9A_RS12810 or S9A_RS04465 or S9A_RS09295 or S9A_RS18960 or S9A_RS18655 or S9A_RS11500). MetaNetX MNXR79909.
- Allantoin [extracellular space] + H+ [extracellular space] ⇌ Allantoin [cytosol] + H+ [cytosol]. Allatoin transport in via proton symport, encoded by S9A_RS19725 or S9A_RS18455. MetaNetX MNXR81660.
- Arbutin [extracellular space] + Phosphoenolpyruvate [cytosol] → Arbutin 6-phosphate [cytosol] + Pyruvate [cytosol]. arbutin transport via PEP:Pyr PTS, encoded by unknown gene and (S9A_RS05370 or S9A_RS11940 or S9A_RS16230) and (S9A_RS16230 or S9A_RS11940 or S9A_RS05370) and (S9A_RS16230 or S9A_RS05370 or S9A_RS11940) and S9A_RS07555. MetaNetX MNXR27756.
- L-arabinose [extracellular space] + ATP [cytosol] + H2O [cytosol] → ADP [cytosol] + L-arabinose [cytosol] + H+ [cytosol] + phosphate [cytosol]. L-arabinose transport via ABC system (EC 3.6.3.17), encoded by (S9A_RS14870 and S9A_RS14875 and S9A_RS14880) or S9A_RS08610. MetaNetX MNXR774.
- L-arginine [extracellular space] + ATP [cytosol] + H2O [cytosol] → ADP [cytosol] + L-arginine [cytosol] + H+ [cytosol] + phosphate [cytosol]. L-arginine transport via ABC system (EC 3.6.3.21), encoded by 1157346.3.237_30.peg or 1157346.3.868_30.peg. MetaNetX MNXR785.
- L-arginine [extracellular space] + Ornithine [cytosol] ⇌ L-arginine [cytosol] + Ornithine [extracellular space]. Y+Lat2 Utilized Transport, encoded by 1157346.3.146.peg. MetaNetX MNXR30738.
- L-arginine [extracellular space] + H+ [extracellular space] → L-arginine [cytosol] + H+ [cytosol]. L arginine transport in via proton symport, no gene assigned. MetaNetX MNXR786.
- Arsenobetaine [extracellular space] + ATP [cytosol] + H2O [cytosol] → ADP [cytosol] + Arsenobetaine [cytosol] + H+ [cytosol] + phosphate [cytosol]. arsenobetaine transport in via ABC system, encoded by S9A_RS16420 and S9A_RS16425 and S9A_RS16425. MetaNetX MNXR79898.
- L-asparagine [extracellular space] + H+ [extracellular space] ⇌ L-asparagine [cytosol] + H+ [cytosol]. L-asparagine reversible transport via proton symport, no gene assigned. MetaNetX MNXR849.
- L-aspartate [extracellular space] + H+ [extracellular space] ⇌ L-aspartate [cytosol] + H+ [cytosol]. L-aspartate reversible transport via proton symport, no gene assigned. MetaNetX MNXR873.
- calcium(2+) [extracellular space] + H+ [cytosol] → calcium(2+) [cytosol] + H+ [extracellular space]. Calcium transport via proton antiport, irreversible, no gene assigned. MetaNetX MNXR1036.
- ATP [cytosol] + Cob(I)alamin [extracellular space] + H2O [cytosol] → ADP [cytosol] + Cob(I)alamin [cytosol] + H+ [cytosol] + phosphate [cytosol]. Cob(1)alamin transport via ABC system (EC 3.6.3.33), encoded by unknown gene and S9A_RS12085 and S9A_RS12090 and S9A_RS12095. MetaNetX MNXR81871.
- ATP [cytosol] + Cob(II)alamin [extracellular space] + H2O [cytosol] → ADP [cytosol] + Cob(II)alamin [cytosol] + H+ [cytosol] + phosphate [cytosol]. Cob(II)alamin transport via ABC system, encoded by S9A_RS12095 and S9A_RS12085 and S9A_RS12090. MetaNetX MNXR79901.
- ATP [cytosol] + Cadmium [cytosol] + H2O [cytosol] → ADP [cytosol] + Cadmium [extracellular space] + H+ [cytosol] + phosphate [cytosol]. cadmium transport out via ABC system (EC 3.6.3.3, 3.6.3.46), encoded by S9A_RS10955 or S9A_RS08300 or S9A_RS07780 or S9A_RS16350. MetaNetX MNXR19981.
- cellobiose [extracellular space] + Phosphoenolpyruvate [cytosol] → 6-Phospho-beta-D-glucosyl-(1,4)-D-glucose [cytosol] + Pyruvate [cytosol]. cellobiose transport via PEPPyr PTS, encoded by ((S9A_RS08970 or S9A_RS15040 or S9A_RS08130 or S9A_RS11570 or S9A_RS05475 or S9A_RS13085 or S9A_RS09000 or S9A_RS09780) and S9A_RS08995) or (S9A_RS12705 or S9A_RS09775 or S9A_RS08990 or S9A_RS08965). MetaNetX MNXR66727.
- ATP [cytosol] + L-cysteinylglycine [extracellular space] + H2O [cytosol] → ADP [cytosol] + L-cysteinylglycine [cytosol] + H+ [cytosol] + phosphate [cytosol]. L-cysteinylglycine transport via ABC system, encoded by (S9A_RS08480 or S9A_RS18975) or (S9A_RS18965 or S9A_RS08470) or (S9A_RS18980 or S9A_RS08475) or (S9A_RS18845 or S9A_RS08455 or S9A_RS20100 or S9A_RS08005 or S9A_RS16810 or S9A_RS12810 or S9A_RS09295 or S9A_RS04465 or S9A_RS18960 or S9A_RS11500 or S9A_RS18655). MetaNetX MNXR1130.
- ATP [cytosol] + Choline [extracellular space] + H2O [cytosol] → ADP [cytosol] + Choline [cytosol] + H+ [cytosol] + phosphate [cytosol]. choline transport via ABC system, encoded by S9A_RS08255 and S9A_RS08260 and S9A_RS08250 and S9A_RS08265. MetaNetX MNXR1145.
- ATP [cytosol] + Choline sulfate [extracellular space] + H2O [cytosol] → ADP [cytosol] + Choline sulfate [cytosol] + H+ [cytosol] + phosphate [cytosol]. Choline ABC transport, encoded by S9A_RS08265 and S9A_RS08260 and S9A_RS08255 and S9A_RS08250. MetaNetX MNXR1157.
- Citrate [extracellular space] + H+ [extracellular space] → Citrate [cytosol] + H+ [cytosol]. citrate transport in via proton symport, no gene assigned.
- CO2 [extracellular space] ⇌ CO2 [cytosol]. CO2 Transporter via Diffusion, no gene assigned. MetaNetX MNXR96810.
- Co2+ [cytosol] ⇌ Co2+ [extracellular space]. cobalt transport in/out via permease (no H+), encoded by S9A_RS08840. MetaNetX MNXR82021.
- ATP [cytosol] + L-Carnitine [extracellular space] + H2O [cytosol] → ADP [cytosol] + L-Carnitine [cytosol] + H+ [cytosol] + phosphate [cytosol]. L-carnitine transport via ABC system, encoded by S9A_RS08260 and S9A_RS08255 and S9A_RS08250 and S9A_RS08265. MetaNetX MNXR93923.
- cytosine [extracellular space] + H+ [extracellular space] → cytosine [cytosol] + H+ [cytosol]. cytosine transport in via proton symport, encoded by S9A_RS19725.
- ATP [cytosol] + crotonobetaine [extracellular space] + H2O [cytosol] → ADP [cytosol] + crotonobetaine [cytosol] + H+ [cytosol] + phosphate [cytosol]. Crotono-betaine ABC transport, encoded by S9A_RS16425 and S9A_RS16420 and S9A_RS16425. MetaNetX MNXR1315.
- L-cysteine [extracellular space] + H+ [extracellular space] ⇌ L-cysteine [cytosol] + H+ [cytosol]. L-cysteine reversible transport via proton symport, no gene assigned.
- ATP [cytosol] + Gemcitabine [extracellular space] + H2O [cytosol] → ADP [cytosol] + Gemcitabine [cytosol] + H+ [cytosol] + phosphate [cytosol]. Gemcitabine (2,2-difluorodeoxycytidine) Purine nucleoside ABC transporter, encoded by 1157346.3.173_22.peg or 1157346.3.174_22.peg or 1157346.3.175_23.peg or 1157346.3.176_24.peg or 1157346.3.177_25.peg.
- 2,2-Difluorodeoxyuridine [cytosol] → 2,2-Difluorodeoxyuridine [extracellular space]. 2,2-Difluorodeoxyuridine export, encoded by 1157346.3.173_22.peg or 1157346.3.174_22.peg or 1157346.3.175_23.peg or 1157346.3.176_24.peg or 1157346.3.177_25.peg.
- L-dopa [extracellular space] + Dopamine [cytosol] ⇌ L-dopa [cytosol] + Dopamine [extracellular space]. L-Dopa/Dopamine antiport, encoded by 1157346.3.621.peg.
- L-dopa [extracellular space] + Dopamine [cytosol] + H+ [cytosol] + Sodium [extracellular space] ⇌ L-dopa [cytosol] + Dopamine [extracellular space] + H+ [extracellular space] + Sodium [cytosol]. L-Dopa/Dopamine antiport via Na+ and proton, encoded by 1157346.3.622.peg.
- ATP [cytosol] + 2-deoxy-D-ribose [extracellular space] + H2O [cytosol] → ADP [cytosol] + 2-deoxy-D-ribose [cytosol] + H+ [cytosol] + phosphate [cytosol]. Deoxyribose transport via ABC system, encoded by unknown gene and S9A_RS18270 and unknown genes. MetaNetX MNXR53371.
- Ethanolamine [extracellular space] + H+ [extracellular space] → Ethanolamine [cytosol] + H+ [cytosol]. Ethanolamine transport in via proton symport, encoded by S9A_RS11995. MetaNetX MNXR1925.
- Ethanol [extracellular space] + H+ [extracellular space] ⇌ Ethanol [cytosol] + H+ [cytosol]. ethanol reversible transport via proton symport, no gene assigned.
- 5-Fluorocytosine [extracellular space] ⇌ 5-Fluorocytosine [cytosol]. 5-fluorocytosine transport via Faciliated Diffusion, no gene assigned.
- ATP [cytosol] + Fe2+ [extracellular space] + H2O [cytosol] → ADP [cytosol] + Fe2+ [cytosol] + H+ [cytosol] + phosphate [cytosol]. iron (II) transport via ABC system, encoded by S9A_RS06355. MetaNetX MNXR2211.
- ATP [cytosol] + Fe3+ [extracellular space] + H2O [cytosol] → ADP [cytosol] + Fe3+ [cytosol] + H+ [cytosol] + phosphate [cytosol]. iron (III) transport via ABC system (EC 3.6.3.30), no gene assigned. MetaNetX MNXR2227.
- ATP [cytosol] + Ferrichrome [extracellular space] + H2O [cytosol] → ADP [cytosol] + Ferrichrome [cytosol] + H+ [cytosol] + phosphate [cytosol]. Ferrichrome transport via ABC module, encoded by (S9A_RS18855 and S9A_RS18850 and (S9A_RS18860 or S9A_RS18865)) or (unknown gene and S9A_RS04860 and unknown genes. MetaNetX MNXR2233.
- ATP [cytosol] + Folate [cytosol] + H2O [cytosol] → ADP [cytosol] + Folate [extracellular space] + H+ [cytosol] + phosphate [cytosol]. Folate Transport by ABCa11, encoded by 1157346.3.914_25.peg.
- Folate [cytosol] → Folate [extracellular space]. Folate secretion, no gene assigned.
- Formate [extracellular space] + H+ [extracellular space] ⇌ Formate [cytosol] + H+ [cytosol]. formate transport in via proton symport, encoded by S9A_RS18790 or S9A_RS10885. MetaNetX MNXR2278.
- D-Fructose [extracellular space] + Phosphoenolpyruvate [cytosol] → D-Fructose 1-phosphate [cytosol] + Pyruvate [cytosol]. D-fructose transport via PEP:Pyr PTS, encoded by S9A_RS07585 and unknown gene and S9A_RS07585 and S9A_RS07555 and S9A_RS07585. MetaNetX MNXR82881.
- D-Fructose [extracellular space] ⇌ D-Fructose [cytosol]. Transport of D-Fructose via Uniport, no gene assigned. MetaNetX MNXR99663.
- galactitol [extracellular space] + Phosphoenolpyruvate [cytosol] → Galactitol 1-phosphate [cytosol] + Pyruvate [cytosol]. Galactitol transport via PEP:Pyr PTS, encoded by unknown genes and S9A_RS07555 and unknown genes. MetaNetX MNXR2532.
- ATP [cytosol] + D-Galactose [extracellular space] + H2O [cytosol] → ADP [cytosol] + D-Galactose [cytosol] + H+ [cytosol] + phosphate [cytosol]. D-galactose transport via ABC system (EC 3.6.3.17), no gene assigned. MetaNetX MNXR50923.
- D-Galactose [extracellular space] ⇌ D-Galactose [cytosol]. Galactose Transport (Uniport), no gene assigned. MetaNetX MNXR100025.
- D-Glucosamine [extracellular space] + Phosphoenolpyruvate [cytosol] → D-Glucosamine 6-phosphate [cytosol] + Pyruvate [cytosol]. D-glucosamine transport via PEP:Pyr PTS, encoded by S9A_RS07555 and unknown gene. MetaNetX MNXR2545.
- ATP [cytosol] + gamma-butyrobetaine [extracellular space] + H2O [cytosol] → ADP [cytosol] + gamma-butyrobetaine [cytosol] + H+ [cytosol] + phosphate [cytosol]. gbbtn[c] ABC transport, encoded by S9A_RS16425 and S9A_RS16420 and S9A_RS16425. MetaNetX MNXR93926.
- D-gluconate [extracellular space] + H+ [extracellular space] ⇌ D-gluconate [cytosol] + H+ [cytosol]. D-gluconate transport via proton symport, reversible, no gene assigned. MetaNetX MNXR2667.
- ATP [cytosol] + D-glucose [extracellular space] + H2O [cytosol] → ADP [cytosol] + D-glucose [cytosol] + H+ [cytosol] + phosphate [cytosol]. D-glucose transport via ABC system (EC 3.6.3.17), encoded by (S9A_RS14880 and S9A_RS14875 and S9A_RS14870) or S9A_RS08610. MetaNetX MNXR93922.
- D-glucose [extracellular space] + Phosphoenolpyruvate [cytosol] → D-Glucose 6-phosphate [cytosol] + Pyruvate [cytosol]. D-glucose transport via PEP:Pyr PTS, encoded by unknown genes and S9A_RS15645) or (unknown gene and S9A_RS15645 and unknown genes and S9A_RS07555) or ((S9A_RS08705 or S9A_RS04300) and (S9A_RS04300 or S9A_RS08705)). MetaNetX MNXR93928.
- ATP [cytosol] + L-glutamine [extracellular space] + H2O [cytosol] → ADP [cytosol] + L-glutamine [cytosol] + H+ [cytosol] + phosphate [cytosol]. L-glutamine transport via ABC system (EC 3.6.3.21), encoded by 1157346.3.1616_24.peg. MetaNetX MNXR2704.
- L-glutamate [extracellular space] + H+ [extracellular space] ⇌ L-glutamate [cytosol] + H+ [cytosol]. L-glutamate transport via proton symport, reversible, encoded by S9A_RS05930. MetaNetX MNXR31615.
- ATP [cytosol] + Glycyl-L-asparagine [extracellular space] + H2O [cytosol] → ADP [cytosol] + Glycyl-L-asparagine [cytosol] + H+ [cytosol] + phosphate [cytosol]. Glycyl-L-asparagine transport via ABC system, encoded by (S9A_RS08480 or S9A_RS18975) or (S9A_RS08470 or S9A_RS18965) or (S9A_RS08475 or S9A_RS18980) or (S9A_RS12810 or S9A_RS16810 or S9A_RS09295 or S9A_RS04465 or S9A_RS18960 or S9A_RS11500 or S9A_RS18655 or S9A_RS18845 or S9A_RS08455 or S9A_RS20100 or S9A_RS08005). MetaNetX MNXR66738.
- ATP [cytosol] + Glycyl-L-aspartate [extracellular space] + H2O [cytosol] → ADP [cytosol] + Glycyl-L-aspartate [cytosol] + H+ [cytosol] + phosphate [cytosol]. Glycyl-L-aspartate transport via ABC system, encoded by (S9A_RS18975 or S9A_RS08480) or (S9A_RS18965 or S9A_RS08470) or (S9A_RS18980 or S9A_RS08475) or (S9A_RS18655 or S9A_RS11500 or S9A_RS18960 or S9A_RS04465 or S9A_RS09295 or S9A_RS12810 or S9A_RS16810 or S9A_RS08005 or S9A_RS20100 or S9A_RS08455 or S9A_RS18845). MetaNetX MNXR66732.
- ATP [cytosol] + glycine betaine [extracellular space] + H2O [cytosol] → ADP [cytosol] + glycine betaine [cytosol] + H+ [cytosol] + phosphate [cytosol]. Glycine betaine transport via ABC system, encoded by (S9A_RS16425 and S9A_RS16420 and S9A_RS16425) or S9A_RS07375 or S9A_RS07380 or S9A_RS16420. MetaNetX MNXR2744.
- ATP [cytosol] + Gly-Cys [extracellular space] + H2O [cytosol] → ADP [cytosol] + Gly-Cys [cytosol] + H+ [cytosol] + phosphate [cytosol]. Gly-Cys ABC transporter, encoded by (S9A_RS18975 or S9A_RS08480) or (S9A_RS18965 or S9A_RS08470) or (S9A_RS18980 or S9A_RS08475) or (S9A_RS18960 or S9A_RS11500 or S9A_RS18655 or S9A_RS12810 or S9A_RS16810 or S9A_RS09295 or S9A_RS04465 or S9A_RS20100 or S9A_RS08005 or S9A_RS18845 or S9A_RS08455). MetaNetX MNXR29608.
- Glycerol [cytosol] ⇌ Glycerol [extracellular space]. Glycerol Transport via Channel, encoded by S9A_RS13440 or S9A_RS12975. MetaNetX MNXR100343.
- ATP [cytosol] + Glycyl-L-glutamine [extracellular space] + H2O [cytosol] → ADP [cytosol] + Glycyl-L-glutamine [cytosol] + H+ [cytosol] + phosphate [cytosol]. Glycyl-L-glutamine transport via ABC system, encoded by (S9A_RS18975 or S9A_RS08480) or (S9A_RS08470 or S9A_RS18965) or (S9A_RS18980 or S9A_RS08475) or (S9A_RS20100 or S9A_RS08005 or S9A_RS18845 or S9A_RS08455 or S9A_RS18960 or S9A_RS11500 or S9A_RS18655 or S9A_RS12810 or S9A_RS16810 or S9A_RS09295 or S9A_RS04465). MetaNetX MNXR66739.
- ATP [cytosol] + Glycyl-L-glutamate [extracellular space] + H2O [cytosol] → ADP [cytosol] + Glycyl-L-glutamate [cytosol] + H+ [cytosol] + phosphate [cytosol]. Glycyl-L-glutamate transport via ABC system, encoded by (S9A_RS18975 or S9A_RS08480) or (S9A_RS08470 or S9A_RS18965) or (S9A_RS08475 or S9A_RS18980) or (S9A_RS18845 or S9A_RS08455 or S9A_RS08005 or S9A_RS20100 or S9A_RS12810 or S9A_RS16810 or S9A_RS04465 or S9A_RS09295 or S9A_RS18960 or S9A_RS18655 or S9A_RS11500). MetaNetX MNXR66729.
- Glycylleucine [extracellular space] + H+ [extracellular space] → Glycylleucine [cytosol] + H+ [cytosol]. Transport of Glycylleucine by the Apical Pept1 Amino Acid Transporters, encoded by (S9A_RS18975 or S9A_RS08480) or (S9A_RS18965 or S9A_RS08470) or (S9A_RS18980 or S9A_RS08475) or (S9A_RS08005 or S9A_RS20100 or S9A_RS08455 or S9A_RS18845 or S9A_RS18655 or S9A_RS11500 or S9A_RS18960 or S9A_RS04465 or S9A_RS09295 or S9A_RS16810 or S9A_RS12810). MetaNetX MNXR100350.
- ATP [cytosol] + Glycyl-L-methionine [extracellular space] + H2O [cytosol] → ADP [cytosol] + Glycyl-L-methionine [cytosol] + H+ [cytosol] + phosphate [cytosol]. Glycyl-L-methionine transport via ABC system, encoded by (S9A_RS18975 or S9A_RS08480) or (S9A_RS18965 or S9A_RS08470) or (S9A_RS18980 or S9A_RS08475) or (S9A_RS20100 or S9A_RS08005 or S9A_RS08455 or S9A_RS18845 or S9A_RS11500 or S9A_RS18655 or S9A_RS18960 or S9A_RS09295 or S9A_RS04465 or S9A_RS16810 or S9A_RS12810). MetaNetX MNXR66730.